Nicotinate and nicotinamide metabolism in Arcobacter butzleri ED-1
Subsystem of Path2Models BMID000000141437, a genome-scale metabolic model of Arcobacter butzleri ED-1. It holds 13 reactions and 7 genes.
The model assigns no subsystems; reactions are grouped by the KEGG pathway of their KEGG reaction, so a group may be only a fragment of its pathway. Arrows are two-way because the pipeline did not curate directions.

- H(+) + hydrogen peroxide + Iminoaspartate <=> dioxygen + L-aspartate(1-) in the intracellular. L-aspartate:oxygen oxidoreductase (EC 1.4.3.16), encoded by ABED_0870.
- H(+) + H(+) + Iminoaspartate + NADPH <=> L-aspartate(1-) + NADP(+) in the intracellular. L-aspartate:NADP+ oxidoreductase (deaminating) (EC 1.4.1.21), encoded by ABED_0870.
- H(+) + H(+) + NADH(2-) + Iminoaspartate <=> L-aspartate(1-) + NAD(+) in the intracellular. L-aspartate:NAD+ oxidoreductase (deaminating) (EC 1.4.1.21), encoded by ABED_0870.
- H(+) + diphosphate(3-) + AMP + NAD(+) <=> NH4(+) + ATP + deamido-NAD(2-) in the intracellular. deamido-NAD+:ammonia ligase (AMP-forming) (EC 6.3.1.5, 6.3.5.1), encoded by ABED_1166.
- H(+) + nicotinate beta-D-ribonucleotide + ATP <=> diphosphate(3-) + deamido-NAD(2-) in the intracellular. ATP:nicotinamide-nucleotide adenylyltransferase (EC 2.7.7.1, 2.7.7.18), encoded by ABED_1926.
- H2O + ATP + deamido-NAD(2-) + L-glutamine zwitterion <=> H(+) + diphosphate(3-) + AMP + NAD(+) + L-glutamate in the intracellular. Deamido-NAD+:L-glutamine amido-ligase (AMP-forming) (EC 6.3.1.5, 6.3.5.1), encoded by ABED_1166.
- H(+) + ATP + beta-nicotinamide D-ribonucleotide <=> diphosphate(3-) + NAD(+) in the intracellular. ATP:nicotinamide-nucleotide adenylyltransferase (EC 2.7.7.1, 2.7.7.18), encoded by ABED_1926.
- H(+) + NADP(+) + ADP <=> ATP + NAD(+) in the intracellular. ATP:NAD+ 2'-phosphotransferase (EC 2.7.1.23), encoded by ABED_1795.
- NADPH + NAD(+) <=> NADH(2-) + NADP(+) in the intracellular. NADPH:NAD+ oxidoreductase (EC 1.6.1.1, 1.6.1.2), encoded by ABED_1795.
- 2 H(+) + 5-phosphoribosyl diphosphate + quinolinate(2-) <=> diphosphate(3-) + CO(2) + nicotinate beta-D-ribonucleotide in the intracellular. Nicotinate-nucleotide:pyrophosphate phosphoribosyltransferase (carboxylating) (EC 2.4.2.19), encoded by ABED_1843.
- nicotinate beta-D-ribonucleotide + H2O <=> beta-D-ribosylnicotinate + phosphate in the intracellular. Nicotinate D-ribonucleotide phosphohydrolase (EC 3.1.3.5), encoded by ABED_2074.
- Iminoaspartate + glycerone phosphate <=> 2 H2O + quinolinate(2-) + phosphate in the intracellular. glycerone phosphate:iminosuccinate alkyltransferase (cyclizing) (EC 2.5.1.72), encoded by ABED_1842.
- H2O + beta-nicotinamide D-ribonucleotide <=> beta-nicotinamide D-riboside + phosphate in the intracellular. Nicotinamide ribonucleotide phosphohydrolase (EC 3.1.3.5), encoded by ABED_2074.